One subsystem of EMBL GEMs Bradyrhizobium japonicum USDA 6, a genome-scale metabolic model of Bradyrhizobium japonicum USDA 6: 16 reactions and 8 genes.
The model file names no subsystems; reactions are grouped by the subsystem or pathway that their identifiers have in BiGG, VMH, KEGG or MetaCyc, so a group may be only a fragment of its pathway.

1. Lysine oxygenase, EC 1.13.12.2
   L-Lysine + O2 → CO2 + H+ + H2O + 5-Aminopentanamide  (cytosol)

2. APENTAMAH, EC 3.5.1.30
   H2O + 5-Aminopentanamide → 5-Aminopentanoate + Ammonia  (cytosol)

3. 5-aminopentanoate:2-oxoglutarate aminotransferase, EC 2.6.1.48
   2-Oxoglutarate + 5-Aminopentanoate ⇌ L-Glutamate + 5-Oxopentanoate  (cytosol)

4. 2 aminoadipate transaminase, EC 2.6.1.39
   L-Glutamate + 2 Oxoadipate ⇌ 2-Oxoglutarate + L 2 Aminoadipate  (cytosol)

5. D Lysine2 oxoglutarate aminotransferase
   2-Oxoglutarate + D-Lysine ⇌ D-Glutamate + 6-Amino-2-oxohexanoate  (cytosol)

6. PPD2CSPp spontaneous cyclization reaction
   6-Amino-2-oxohexanoate ⇌ H2O + Delta1-Piperideine-2-carboxylate  (cytosol)

7. L PipecolateNADP 2 oxidoreductase, EC 1.5.1.21
   H+ + Nicotinamide adenine dinucleotide phosphate - reduced + Delta1-Piperideine-2-carboxylate → Nicotinamide adenine dinucleotide phosphate + L-Pipecolate  (cytosol)
   Genes: WP_014496845.1

8. L Pipecolateoxygen 1 6 oxidoreductase, EC 1.5.3.7
   O2 + L-Pipecolate → H+ + Hydrogen peroxide + 2,3,4,5-Tetrahydropyridine-2-carboxylate  (cytosol)
   Genes: WP_014497663.1

9. AAPSAS, EC 1.2.1.31, 1.4.1.18
   H+ + H2O + 2,3,4,5-Tetrahydropyridine-2-carboxylate ⇌ L 2 Aminoadipate 6 semialdehyde  (cytosol)

10. L-aminoadipate-semialdehyde dehydrogenase (NADH), EC 1.2.1.31
   H2O + Nicotinamide adenine dinucleotide + L 2 Aminoadipate 6 semialdehyde → 2 H+ + Nicotinamide adenine dinucleotide - reduced + L 2 Aminoadipate  (cytosol)

11. Glutarate-semialdehyde:NAD+ oxidoreductase, EC 1.2.1.20
   H2O + Nicotinamide adenine dinucleotide + 5-Oxopentanoate → 2 H+ + Nicotinamide adenine dinucleotide - reduced + Glutarate  (cytosol)
   Genes: WP_014490991.1 or WP_028170322.1

12. Glutaryl-CoA synthetase, EC 6.2.1.6
   ATP + Coenzyme A + Glutarate → ADP + Phosphate + Glutaryl-CoA  (cytosol)
   Genes: WP_014490620.1

13. Glutaryl-CoA dehydrogenase (citosol), EC 1.3.99.7
   Flavin adenine dinucleotide oxidized + H+ + Glutaryl-CoA → Crotonoyl-CoA + CO2 + Flavin adenine dinucleotide reduced  (cytosol)
   Genes: QIH94_RS32725

14. Lysine racemase, EC 5.1.1.9
   L-Lysine ⇌ D-Lysine  (cytosol)

15. 2 Oxoadipatelipoamde 2 oxidoreductase decarboxylating and acceptor succinylating, EC 1.2.4.2
   H+ + 2 Oxoadipate + Lipoamide → CO2 + S-Glutaryldihydrolipoamide  (cytosol)
   Genes: WP_014490618.1

16. Glutaryl CoAdihydrolipoamide S succinyltransferase, EC 2.3.1.61
   Coenzyme A + S-Glutaryldihydrolipoamide → Dihydrolipoamide + Glutaryl-CoA  (cytosol)
   Genes: WP_014490619.1

Subsystem: Lysine metabolism